Cardiolipin Biosynthesis CL(10:0/10:0/12:0/i-12:0) (SMP0175361, PW177053)

Organism: Homo sapiens
Category: Metabolic

Description
Cardiolipin (CL) is an important component of the inner mitochondrial membrane where it constitutes about 20% of the total lipid composition. It is essential for the optimal function of numerous enzymes that are involved in mitochondrial energy metabolism (Wikipedia). Cardiolipin biosynthesis occurs mainly in the mitochondria, but there also exists an alternative synthesis route for CDP-diacylglycerol that takes place in the endoplasmic reticulum. This second route may supplement this pathway. All membrane-localized enzymes are coloured dark green in the image. First, dihydroxyacetone phosphate (or glycerone phosphate) from glycolysis is used by the cytosolic enzyme glycerol-3-phosphate dehydrogenase [NAD(+)] to synthesize sn-glycerol 3-phosphate. Second, the mitochondrial outer membrane enzyme glycerol-3-phosphate acyltransferase esterifies an acyl-group to the sn-1 position of sn-glycerol 3-phosphate to form 1-acyl-sn-glycerol 3-phosphate (lysophosphatidic acid or LPA). Third, the enzyme 1-acyl-sn-glycerol-3-phosphate acyltransferase converts LPA into phosphatidic acid (PA or 1,2-diacyl-sn-glycerol 3-phosphate) by esterifying an acyl-group to the sn-2 position of the glycerol backbone. PA is then transferred to the inner mitochondrial membrane to continue cardiolipin synthesis. Fourth, magnesium-dependent phosphatidate cytidylyltransferase catalyzes the conversion of PA into CDP-diacylglycerol. Fifth, CDP-diacylglycerol--glycerol-3-phosphate 3-phosphatidyltransferase synthesizes phosphatidylglycerophosphate (PGP). Sixth, phosphatidylglycerophosphatase and protein-tyrosine phosphatase dephosphorylates PGP to form phosphatidylglycerol (PG). Last, cardiolipin synthase catalyzes the synthesis of cardiolipin by transferring a phosphatidyl group from a second CDP-diacylglycerol to PG. It requires a divalent metal cation cofactor.

Proteins
Glycerol-3-phosphate dehydrogenase [NAD(+)], cytoplasmic (GPD1, P21695); 1-Acyl-sn-glycerol-3-phosphate acyltransferase epsilon (AGPAT5, Q9NUQ2); Phosphatidate cytidylyltransferase 2 (CDS2, O95674); CDP-diacylglycerol--glycerol-3-phosphate 3-phosphatidyltransferase, mitochondrial (PGS1, Q32NB8); Phosphatidylglycerophosphatase and protein-tyrosine phosphatase 1 (PTPMT1, Q8WUK0); Cardiolipin synthase (CRLS1, Q9UJA2); Glycerol-3-phosphate acyltransferase

Genes in the diagram
GPAM

Metabolites
CDP-DG(10:0/10:0); Coenzyme A; Cytidine monophosphate; Cytidine triphosphate; Decanoyl-CoA; Dihydroxyacetone phosphate; Glycerol 3-phosphate; Hydrogen Ion; LysoPA(10:0/0:0); NAD; NADH; PA(10:0/10:0); PG(16:0/16:0); PGP(10:0/10:0); Phosphate; Pyrophosphate; Water

Reactions among these elements
1. Dihydroxyacetone phosphate + NADH => Glycerol 3-phosphate + NAD; enzyme: Glycerol-3-phosphate dehydrogenase [NAD(+)], cytoplasmic (GPD1)
2. Decanoyl-CoA + Glycerol 3-phosphate => Coenzyme A + LysoPA(10:0/0:0); enzyme: Glycerol-3-phosphate acyltransferase (GPAM), glycerol-3-phosphate acyltransferase
3. LysoPA(10:0/0:0) + Decanoyl-CoA => Coenzyme A + PA(10:0/10:0); enzyme: 1-Acyl-sn-glycerol-3-phosphate acyltransferase epsilon

References
PMID 16678169, PMID 21173190, PMID 22409430, PMID 18238778, PMID 16460752, PMID 24549054, PMID 7772607, PMID 14702039, PMID 17974005